# Lipoic acid metabolism - Escherichia coli UMNK88 (ETEC, porcine)
KEGG pathway eun00785
Organism: Escherichia coli UMNK88 (ETEC, porcine) (Prokaryotes > Bacteria > Enterobacteria > Escherichia)
Genes are placed on KEGG's reference pathway by orthology. The organism may not use every step.
Class: Metabolism > Metabolism of cofactors and vitamins

## Pyruvate oxidation, pyruvate => acetyl-CoA (module M00307, complete in this genome)
(1) Pyruvate + Thiamin diphosphate => 2-(alpha-Hydroxyethyl)thiamine diphosphate. Pyruvate + Thiamin diphosphate <=> 2-(alpha-Hydroxyethyl)thiamine diphosphate + CO2 (R00014, EC 1.2.4.1). Catalysed by pyruvate dehydrogenase E1 component: aceE (UMNK88_112).
(2) 2-(alpha-Hydroxyethyl)thiamine diphosphate + Enzyme N6-(lipoyl)lysine <=> [Dihydrolipoyllysine-residue acetyltransferase] S-acetyldihydrolipoyllysine + Thiamin diphosphate (R03270, EC 1.2.4.1). Catalysed by pyruvate dehydrogenase E1 component: aceE.
(3) [Dihydrolipoyllysine-residue acetyltransferase] S-acetyldihydrolipoyllysine => Acetyl-CoA + Enzyme N6-(dihydrolipoyl)lysine. Acetyl-CoA + Enzyme N6-(dihydrolipoyl)lysine <=> CoA + [Dihydrolipoyllysine-residue acetyltransferase] S-acetyldihydrolipoyllysine (R02569, EC 2.3.1.12). Catalysed by pyruvate dehydrogenase E2 component (dihydrolipoyllysine-residue acetyltransferase): aceF (UMNK88_113).
Alternative to steps 1-3: Pyruvate => Acetyl-CoA. Pyruvate + CoA + NAD+ <=> Acetyl-CoA + CO2 + NADH + H+ (R00209, EC 1.2.1.104). Catalysed by pyruvate dehydrogenase E1 component: aceE; dihydrolipoyl dehydrogenase: lpdA (UMNK88_114); pyruvate dehydrogenase E2 component (dihydrolipoyllysine-residue acetyltransferase): aceF. Alternatively: 2 Reduced ferredoxin + Acetyl-CoA + CO2 + 2 H+ <=> 2 Oxidized ferredoxin + Pyruvate + CoA (R01196, EC 1.2.7.1). Catalysed by pyruvate-ferredoxin/flavodoxin oxidoreductase: nifJ (UMNK88_1783). Alternatively: Pyruvate + CoA + Oxidized flavodoxin <=> Acetyl-CoA + CO2 + Reduced flavodoxin (R10866, EC 1.2.8.1). Catalysed by pyruvate-ferredoxin/flavodoxin oxidoreductase: nifJ.
(4) Enzyme N6-(dihydrolipoyl)lysine <=> Enzyme N6-(lipoyl)lysine. Enzyme N6-(dihydrolipoyl)lysine + NAD+ <=> Enzyme N6-(lipoyl)lysine + NADH + H+ (R07618, EC 1.8.1.4). Catalysed by dihydrolipoyl dehydrogenase: lpdA.

## Lipoic acid biosynthesis, plants and bacteria, octanoyl-ACP => dihydrolipoyl-E2/H (module M00881, complete in this genome)
(1) Octanoyl-[acp] => [Lipoyl-carrier protein E2]-N6-octanoyl-L-lysine. Octanoyl-[acp] + Lipoyl-carrier protein E2 <=> [Lipoyl-carrier protein E2]-N6-octanoyl-L-lysine + Acyl-carrier protein (R12427, EC 2.3.1.181). Catalysed by lipoyl(octanoyl) transferase: lipB (UMNK88_665).
(2) [Lipoyl-carrier protein E2]-N6-octanoyl-L-lysine => Enzyme N6-(dihydrolipoyl)lysine. [Lipoyl-carrier protein E2]-N6-octanoyl-L-lysine + [Fe-S] cluster scaffold protein carrying a [4Fe-4S]2+ cluster + 2 S-Adenosyl-L-methionine + 2 Reduced [2Fe-2S] ferredoxin + 8 H+ <=> Enzyme N6-(dihydrolipoyl)lysine + [Fe-S] cluster scaffold protein + 2 Hydrogen sulfide + 4 Fe2+ + 2 L-Methionine + 2 5'-Deoxyadenosine + 2 Oxidized [2Fe-2S] ferredoxin (R12423, EC 2.8.1.8). Catalysed by lipoyl synthase: lipA (UMNK88_663).
(3) From the substrate of step 1: Octanoyl-[acp] => [Glycine cleavage system H]-N6-octanoyl-L-lysine. Octanoyl-[acp] + Glycine cleavage system H <=> [Glycine cleavage system H]-N6-octanoyl-L-lysine + Acyl-carrier protein (R12428, EC 2.3.1.181). Catalysed by lipoyl(octanoyl) transferase: lipB.
(4) [Glycine cleavage system H]-N6-octanoyl-L-lysine => Dihydrolipoylprotein. [Glycine cleavage system H]-N6-octanoyl-L-lysine + [Fe-S] cluster scaffold protein carrying a [4Fe-4S]2+ cluster + 2 S-Adenosyl-L-methionine + 2 Reduced [2Fe-2S] ferredoxin + 8 H+ <=> Dihydrolipoylprotein + [Fe-S] cluster scaffold protein + 2 Hydrogen sulfide + 4 Fe2+ + 2 L-Methionine + 2 5'-Deoxyadenosine + 2 Oxidized [2Fe-2S] ferredoxin (R12424, EC 2.8.1.8). Catalysed by lipoyl synthase: lipA.

## Glycine cleavage system (module M00621, complete in this genome)
(1) Glycine + Lipoylprotein <=> [Protein]-S8-aminomethyldihydrolipoyllysine + CO2 (R03425, EC 1.4.4.2). Catalysed by glycine cleavage system P protein (glycine dehydrogenase): gcvP (UMNK88_3597).
(2) [Protein]-S8-aminomethyldihydrolipoyllysine + Tetrahydrofolate <=> Dihydrolipoylprotein + 5,10-Methylenetetrahydrofolate + Ammonia (R04125, EC 2.1.2.10). Catalysed by glycine cleavage system T protein (aminomethyltransferase): gcvT (UMNK88_3599).
(3) Dihydrolipoylprotein <=> Lipoylprotein. Dihydrolipoylprotein + NAD+ <=> Lipoylprotein + NADH + H+ (R03815, EC 1.8.1.4). Catalysed by dihydrolipoyl dehydrogenase: lpdA.
(4) From the substrate of step 2: Glycine + Tetrahydrofolate => Ammonia + 5,10-Methylenetetrahydrofolate. Glycine + Tetrahydrofolate + NAD+ <=> 5,10-Methylenetetrahydrofolate + Ammonia + CO2 + NADH + H+ (R01221, EC 1.4.1.27). Catalysed by glycine cleavage system P protein (glycine dehydrogenase): gcvP; dihydrolipoyl dehydrogenase: lpdA; glycine cleavage system T protein (aminomethyltransferase): gcvT; glycine cleavage system H protein: gcvH (UMNK88_3598).

## Further reactions
2-Oxoglutarate + Thiamin diphosphate => 3-Carboxy-1-hydroxypropyl-ThPP. 2-Oxoglutarate + Thiamin diphosphate <=> 3-Carboxy-1-hydroxypropyl-ThPP + CO2 (R00621, EC 1.2.4.2). Catalysed by 2-oxoglutarate dehydrogenase E1 component: sucA (UMNK88_762).
3-Carboxy-1-hydroxypropyl-ThPP + Enzyme N6-(lipoyl)lysine <=> [Dihydrolipoyllysine-residue succinyltransferase] S-succinyldihydrolipoyllysine + Thiamin diphosphate (R03316, EC 1.2.4.2). Catalysed by 2-oxoglutarate dehydrogenase E1 component: sucA.
[Dihydrolipoyllysine-residue succinyltransferase] S-glutaryldihydrolipoyllysine => Enzyme N6-(dihydrolipoyl)lysine + Glutaryl-CoA. Glutaryl-CoA + Enzyme N6-(dihydrolipoyl)lysine <=> CoA + [Dihydrolipoyllysine-residue succinyltransferase] S-glutaryldihydrolipoyllysine (R02571, EC 2.3.1.61). Catalysed by 2-oxoglutarate dehydrogenase E2 component (dihydrolipoamide succinyltransferase): sucB (UMNK88_763).
[Dihydrolipoyllysine-residue succinyltransferase] S-succinyldihydrolipoyllysine => Succinyl-CoA + Enzyme N6-(dihydrolipoyl)lysine. Succinyl-CoA + Enzyme N6-(dihydrolipoyl)lysine <=> CoA + [Dihydrolipoyllysine-residue succinyltransferase] S-succinyldihydrolipoyllysine (R02570, EC 2.3.1.61). Catalysed by 2-oxoglutarate dehydrogenase E2 component (dihydrolipoamide succinyltransferase): sucB.
(R)-Lipoate => Lipoyl-AMP. ATP + (R)-Lipoate <=> Diphosphate + Lipoyl-AMP (R07770, EC 6.3.1.20). Catalysed by lipoate---protein ligase: UMNK88_5305.
Octanoic acid => [Lipoyl-carrier protein E2]-N6-octanoyl-L-lysine. ATP + Octanoic acid + Lipoyl-carrier protein E2 <=> [Lipoyl-carrier protein E2]-N6-octanoyl-L-lysine + AMP + Diphosphate (R12429, EC 6.3.1.20). Catalysed by lipoate---protein ligase: UMNK88_5305.
(R)-Lipoate => Lipoylprotein. ATP + (R)-Lipoate + Glycine cleavage system H <=> Lipoylprotein + AMP + Diphosphate (R12433, EC 6.3.1.20). Catalysed by lipoate---protein ligase: UMNK88_5305.
Dihydrolipoate => Dihydrolipoyl-AMP. ATP + Dihydrolipoate <=> Dihydrolipoyl-AMP + Diphosphate (R12434). Catalysed by lipoate---protein ligase: UMNK88_5305.
(R)-Lipoate => Enzyme N6-(lipoyl)lysine. ATP + (R)-Lipoate + Lipoyl-carrier protein E2 <=> Enzyme N6-(lipoyl)lysine + AMP + Diphosphate (R12449, EC 6.3.1.20). Catalysed by lipoate---protein ligase: UMNK88_5305.

## Modules complete in this genome
Glycine cleavage system (M00621)
Pyruvate oxidation, pyruvate => acetyl-CoA (M00307)
Lipoic acid biosynthesis, plants and bacteria, octanoyl-ACP => dihydrolipoyl-E2/H (M00881)
